Murein Recycling in an organism or community that the file does not name
Subsystem of D_formicigenerans (behzadk/ParaGEM), a genome-scale metabolic model of an organism or community that the file does not name. It holds 8 reactions and 4 genes.
The model file names no subsystems; reactions are grouped by the subsystem or pathway that their identifiers have in BiGG, VMH, KEGG or MetaCyc, so a group may be only a fragment of its pathway.

1. D-alanine-D-alanine dipeptidase, EC 3.4.13.22
   D-Alanyl-D-alanine + H2O => 2 D-Alanine  (cytosol)
   Genes: EDR46153_1

2. Murein lytic transglycosylase (murein4p4p) (periplasm)
   Two linked disacharide tetrapeptide murein units (uncrosslinked, middle of chain) => 2 N-Acetyl-D-glucosamine(anhydrous)N-Acetylmuramyl-tetrapeptide  (periplasm)

3. N-Acetyl-D-glucosamine(anhydrous)N-Acetylmuramyl-tetrapeptide amidase (periplasm)
   N-Acetyl-D-glucosamine(anhydrous)N-Acetylmuramyl-tetrapeptide + H2O => L-alanine-D-glutamate-meso-2,6-diaminoheptanedioate-D-alanine + N-Acetyl-D-glucosamine(anhydrous)N-Acetylmuramic acid  (periplasm)
   Genes: EDR48020_1

4. Tetrapeptide (LalaDgluMdapDala) transport via ABC system (periplasm)
   ATP [cytosol] + H2O [cytosol] + L-alanine-D-glutamate-meso-2,6-diaminoheptanedioate-D-alanine [periplasm] => L-alanine-D-glutamate-meso-2,6-diaminoheptanedioate-D-alanine [cytosol] + ADP [cytosol] + H+ [cytosol] + Phosphate [cytosol]

5. Tetrapeptide L,D-carboxypeptidase
   L-alanine-D-glutamate-meso-2,6-diaminoheptanedioate-D-alanine + H2O => L-alanine-D-glutamate-meso-2,6-diaminoheptanedioate + D-Alanine  (cytosol)

6. L-alanyl-gamma-D-glutamyl-meso-diaminopimelate hydrolase
   L-alanine-D-glutamate-meso-2,6-diaminoheptanedioate + H2O => Meso-2,6-Diaminoheptanedioate + L-alanine-D-glutamate  (cytosol)

7. L-alanyl-gamma-glutamate epimerase, EC 5.1.1.20
   L-alanine-D-glutamate <=> L-alanine-L-glutamate  (cytosol)
   Genes: EDR48558_1

8. L-alanyl-gamma-L-glutamate peptidase, EC 3.4.13.18
   L-alanine-L-glutamate + H2O => L-Alanine + L-Glutamate  (cytosol)
   Genes: EDR47104_1

Genes: EDR48020_1, EDR46153_1, EDR48558_1, EDR47104_1